Biosynthesis of cofactors - Borrelia salvatorii RT5S
KEGG pathway bsaa01240
Organism: Borrelia salvatorii RT5S
Derived from the reference map by orthology, which does not show that the pathway is active here.
Only part of this genome's gene assignments is listed here.
Class: Pathway map

[Reactions]
* L-Glutamate => L-Glutamyl-tRNA(Glu). tRNA(Glu) + L-Glutamate + ATP <=> L-Glutamyl-tRNA(Glu) + Diphosphate + AMP (R05578, EC 6.1.1.17). Catalysed by glutamyl-tRNA synthetase: gltX (LSO06_01880).
* L-Methionine => S-Adenosyl-L-methionine. Orthophosphate + Diphosphate + S-Adenosyl-L-methionine <=> ATP + L-Methionine + H2O (R00177, EC 2.5.1.6). Catalysed by S-adenosylmethionine synthetase: metK (LSO06_01900).
